One subsystem of Gut microbiome atlas model msp_0882c, a genome-scale metabolic model of Candidatus Gastranaerophilus phascolarctosicola (metagenomic species pangenome msp_0882c): 9 reactions.
The model file names no subsystems; reactions are grouped by the subsystem or pathway that their identifiers have in BiGG, VMH, KEGG or MetaCyc, so a group may be only a fragment of its pathway.

- ATP + Ala-Ala + UDP-N-acetylmuramoyl-L-alanyl-D-glutamyl-L-lysine -> ADP + Phosphate + H+ + UDP-N-acetylmuramoyl-L-alanyl-D-glutamyl-L-lysyl-D-alanyl-D-alanine in the cytosol. UDP-N-acetylmuramoyl-L-alanyl-D-glutamyl-L-lysine:alanyl-D-alanine (EC 6.3.2.10), no gene assigned.
- ATP + Ala-Ala + UDP-N-acetylmuramoyl-L-alanyl-gamma-D-glutamyl-L-lysine -> ADP + Phosphate + H+ + UDPMurAc(oyl-L-Ala-D-gamma-Glu-L-Lys-D-Ala-D-Ala) in the cytosol. UDP-N-acetylmuramoyl-L-alanyl-D-glutamyl-L-lysine:alanyl-D-alanine (EC 6.3.2.10), no gene assigned.
- Undecaprenylphosphate + UDPMurAc(oyl-L-Ala-D-gamma-Glu-L-Lys-D-Ala-D-Ala) <-> UMP + MurAc(oyl-L-Ala-D-gamma-Glu-L-Lys-D-Ala-D-Ala)-diphospho- undecaprenol in the cytosol. UDPMurAc(oyl-L-Ala-D-gamma-Glu-L-Lys-D-Ala-D-Ala):undecaprenyl- (EC 2.7.8.13), no gene assigned.
- Undecaprenylphosphate + UDP-N-acetylmuramoyl-L-alanyl-D-glutamyl-6-carboxy-L-lysyl-D-alanyl- D-alanine <-> UMP + Undecaprenyl-diphospho-N-acetylmuramoyl-L-alanyl-D-glutamyl-meso-2-6-diaminopimeloyl-D-alanyl-D-alanine in the cytosol. UDPMurAc(oyl-L-Ala-D-gamma-Glu-L-Lys-D-Ala-D-Ala):undecaprenyl- (EC 2.7.8.13), no gene assigned.
- UDP-N-acetylglucosamine + Undecaprenyl-diphospho-N-acetylmuramoyl-L-alanyl-D-glutamyl-meso-2-6-diaminopimeloyl-D-alanyl-D-alanine <-> UDP + Undecaprenyl-diphospho-N-acetylmuramoyl--N-acetylglucosamine-L-ala-D-glu-meso-2-6-diaminopimeloyl-D-ala-D-ala in the cytosol. UDP-N-acetylglucosamine-N-acetylmuramyl-(pentapeptide)pyrophosphoryl-undecaprenol N-acetylglucosamine transferase (EC 2.4.1.227), no gene assigned.
- UDP-N-acetylglucosamine + MurAc(oyl-L-Ala-D-gamma-Glu-L-Lys-D-Ala-D-Ala)-diphospho- undecaprenol <-> UDP + Undecaprenyl-diphospho-N-acetylmuramoyl-(N-acetylglucosamine)-L-alanyl-gamma-D-glutamyl-L-lysyl-D-alanyl-D-alanine in the cytosol. UDP-N-acetylglucosamine-N-acetylmuramyl-(pentapeptide)pyrophosphoryl-undecaprenol N-acetylglucosamine transferase (EC 2.4.1.227), no gene assigned.
- ATP + NH3 + Undecaprenyl-diphospho-N-acetylmuramoyl-(N-acetylglucosamine)-L-alanyl-gamma-D-glutamyl-L-lysyl-D-alanyl-D-alanine -> ADP + Phosphate + H+ + Undecaprenyl-diphospho-N-acetylmuramoyl-(N-acetylglucosamine)-L-alanyl-D-isoglutaminyl-L-lysyl-D-alanyl-D-alanine in the cytosol. Undecaprenyl-diphospho-N-acetylmuramoyl-(N-acetylglucosamine)- (EC 6.3.1.2), no gene assigned.
- ATP + Undecaprenol -> ADP + Undecaprenylphosphate in the cytosol. ATP:undecaprenol phosphotransferase (EC 2.7.1.66), no gene assigned.
- H2O + Bactoprenyl diphosphate -> Phosphate + H+ + Undecaprenylphosphate in the cytosol. Undecaprenyl-diphosphate phosphohydrolase (EC 3.6.1.27), no gene assigned.

Subsystem: Peptidoglycan biosynthesis